Path2Models BMID000000140386: Purine metabolism
Organism: Deinococcus deserti (strain VCD115 / DSM 17065 / LMG 22923)
90 reactions and 114 genes.
The model assigns no subsystems; reactions are grouped by the KEGG pathway of their KEGG reaction, so a group may be only a fragment of its pathway. Arrows are two-way because the pipeline did not curate directions.

1. ATP:pyruvate 2-O-phosphotransferase (MNXR4545_i), EC 2.7.1.40
   pyruvate + ATP ⇌ H(+) + ADP + phosphoenolpyruvate  (intracellular)
   Genes: Deide_00040 or Deide_07830 or Deide_17060 or MetaCyc_GHOM_4_MONOMER

2. GTP:pyruvate 2-O-phosphotransferase (MNXR59149_i), EC 2.7.1.40
   H(+) + pyruvate + GTP ⇌ H(+) + GDP(2-) + phosphoenolpyruvate  (intracellular)
   Genes: Deide_00040 or Deide_07830

3. 2'-Deoxyguanosine 5'-diphosphate:oxidized-thioredoxin 2'-oxidoreductase (MNXR55888_i), EC 1.17.4.1
   thioredoxin + GDP(2-) ⇌ thioredoxin disulfide + H2O + dGDP  (intracellular)
   Genes: Deide_04660 or MetaCyc_GHOM_531_MONOMER

4. ATP:dGMP phosphotransferase (MNXR55214_i), EC 2.7.4.12, 2.7.4.8
   dGDP + ADP ⇌ ATP + dGMP(2-)  (intracellular)
   Genes: Deide_23190

5. 2'-Deoxyguanosine 5'-monophosphate phosphohydrolase (MNXR3881_i), EC 3.1.3.2, 3.1.3.31, 3.1.3.5, 3.1.3.6, 3.6.1.11
   H2O + dGMP(2-) ⇌ 2'-deoxyguanosine + phosphate  (intracellular)
   Genes: Deide_13330 or Deide_22950 or Deide_2p00580

6. Deoxyguanosine:orthophosphate ribosyltransferase (MNXR4525_i), EC 2.4.2.1, 2.4.2.4
   guanine + 2-deoxy-alpha-D-ribose 1-phosphate(2-) ⇌ 2'-deoxyguanosine + phosphate  (intracellular)
   Genes: Deide_09530 or MetaCyc_GHOM_1079_MONOMER

7. dGTP triphosphohydrolase (MNXR3905_i), EC 3.1.5.1
   H2O + dGTP(3-) ⇌ H(+) + triphosphate(4-) + 2'-deoxyguanosine  (intracellular)
   Genes: Deide_17690

8. ATP:deoxyguanosine 5'-phosphotransferase (MNXR1527_i), EC 2.7.1.113, 2.7.1.74
   H(+) + dGMP(2-) + ADP ⇌ ATP + 2'-deoxyguanosine  (intracellular)
   Genes: Deide_13330 or Deide_22950 or Deide_2p00580

9. 2'-Deoxyguanosine 5'-triphosphate diphosphohydrolase (MNXR3894_i), EC 3.5.4.25, 3.6.1.-, 3.6.1.19, 3.6.1.23, 3.6.1.55, 3.6.1.56
   H2O + dGTP(3-) ⇌ H(+) + diphosphate(3-) + dGMP(2-)  (intracellular)
   Genes: Deide_08740 or Deide_19360

10. 5-phosphoribosylamine:diphosphate phospho-alpha-D-ribosyltransferase (glutamate-amidating) (MNXR55597_i), EC 2.4.2.14
   H2O + L-glutamine zwitterion + 5-phosphoribosyl diphosphate ⇌ diphosphate(3-) + 5-phosphonato-D-ribosylaminium(1-) + L-glutamate  (intracellular)
   Genes: Deide_21330 or MetaCyc_GHOM_2422_MONOMER

11. Xanthosine-5'-phosphate:L-glutamine amido-ligase (AMP-forming) (MNXR32727_i), EC 6.3.4.1, 6.3.5.2
   H2O + 5'-xanthylate(2-) + ATP + L-glutamine zwitterion ⇌ 2 H(+) + diphosphate(3-) + GMP(3-) + AMP + L-glutamate  (intracellular)
   Genes: Deide_05580 or MetaCyc_GHOM_3480_MONOMER or MetaCyc_GHOM_628_MONOMER or MetaCyc_GHOM_1317_MONOMER

12. 5'-Phosphoribosylformylglycinamide:L-glutamine amido-ligase (ADP-forming) (MNXR55855_i), EC 6.3.5.3
   H2O + ATP + L-glutamine zwitterion + N(2)-formyl-N(1)-(5-phospho-D-ribosyl)glycinamide(2-) ⇌ H(+) + 2-(Formamido)-N1-(5-prime-phosphoribosyl)acetamidine + ADP + L-glutamate + phosphate  (intracellular)
   Genes: Deide_21280 or Deide_21300 or Deide_21320 or MetaCyc_GHOM_2417_MONOMER or MetaCyc_GHOM_2419_MONOMER or MetaCyc_GHOM_2421_MONOMER

13. 2-(Formamido)-N1-(5-phosphoribosyl)acetamidine cyclo-ligase (ADP-forming) (MNXR55853_i), EC 6.3.3.1
   H(+) + ATP + 2-(Formamido)-N1-(5-prime-phosphoribosyl)acetamidine ⇌ H(+) + 5-amino-1-(5-phosphonato-D-ribosyl)imidazol-3-ium + ADP + phosphate  (intracellular)
   Genes: Deide_14110 or MetaCyc_GHOM_1611_MONOMER

14. 5-amino-1-(5-phospho-D-ribosyl)imidazole:carbon-dioxide ligase (ADP-forming) (MNXR590_i), EC 6.3.4.18
   2 H(+) + 5-carboxylatoamino-1-(5-O-phosphonato-D-ribosyl)imidazole(3-) + ADP + phosphate ⇌ ATP + 5-amino-1-(5-phosphonato-D-ribosyl)imidazol-3-ium + bicarbonate  (intracellular)
   Genes: Deide_02890 or MetaCyc_GHOM_329_MONOMER

15. 1-(5-phospho-D-ribosyl)-5-amino-4-imidazolecarboxylate carboxy-lyase (MNXR592_i), EC 4.1.1.21
   2 H(+) + 5-amino-1-(5-phosphonato-D-ribosyl)imidazole-4-carboxylate ⇌ CO(2) + 5-amino-1-(5-phosphonato-D-ribosyl)imidazol-3-ium  (intracellular)
   Genes: MetaCyc_GHOM_328_MONOMER or MetaCyc_GHOM_329_MONOMER

16. ATP:carbamate phosphotransferase (MNXR1064_i), EC 2.7.2.2
   2 H(+) + carbamoyl phosphate(2-) + ADP ⇌ CO(2) + NH4(+) + ATP  (intracellular)

17. Adenine aminohydrolase (MNXR473_i), EC 3.5.4.2
   H(+) + adenine + H2O ⇌ NH4(+) + hypoxanthine  (intracellular)
   Genes: Deide_04190 or MetaCyc_GHOM_472_MONOMER

18. Deoxyinosine:orthophosphate ribosyltransferase (MNXR4527_i), EC 2.4.2.1, 2.4.2.4
   hypoxanthine + 2-deoxy-alpha-D-ribose 1-phosphate(2-) ⇌ phosphate + 2'-deoxyinosine  (intracellular)
   Genes: Deide_09530 or MetaCyc_GHOM_1079_MONOMER

19. Deoxyadenosine aminohydrolase (MNXR1403_i), EC 3.5.4.17, 3.5.4.4
   H(+) + H2O + 2'-deoxyadenosine ⇌ NH4(+) + 2'-deoxyinosine  (intracellular)

20. Xanthosine-5'-phosphate:ammonia ligase (AMP-forming) (MNXR2788_i), EC 6.3.4.1, 6.3.5.2
   2 H(+) + diphosphate(3-) + GMP(3-) + AMP ⇌ NH4(+) + 5'-xanthylate(2-) + ATP  (intracellular)
   Genes: Deide_05580 or MetaCyc_GHOM_628_MONOMER

21. Adenosine aminohydrolase (MNXR466_i), EC 3.5.4.4
   H(+) + H2O + adenosine ⇌ NH4(+) + inosine  (intracellular)

22. Inosine 5'-monophosphate phosphohydrolase (MNXR3873_i), EC 3.1.3.1, 3.1.3.31, 3.1.3.5
   inosine + phosphate ⇌ IMP(2-) + H2O  (intracellular)
   Genes: Deide_13330 or Deide_22950 or Deide_2p00580 or MetaCyc_GHOM_3335_MONOMER or MetaCyc_GHOM_2723_MONOMER or MetaCyc_GHOM_1524_MONOMER

23. IMP:L-aspartate ligase (GDP-forming) (MNXR54990_i), EC 6.3.4.4
   H(+) + IMP(2-) + L-aspartate(1-) + GTP ⇌ 2 H(+) + GDP(2-) + N(6)-(1,2-dicarboxylatoethyl)-AMP(4-) + phosphate  (intracellular)
   Genes: Deide_02690 or MetaCyc_GHOM_298_MONOMER

24. N6-(1,2-dicarboxyethyl)AMP AMP-lyase (fumarate-forming) (MNXR514_i), EC 4.3.2.2
   AMP + fumarate(2-) ⇌ N(6)-(1,2-dicarboxylatoethyl)-AMP(4-)  (intracellular)
   Genes: Deide_16710 or MetaCyc_GHOM_1897_MONOMER

25. ATP:GMP phosphotransferase (MNXR55568_i), EC 2.7.4.8
   H(+) + GMP(3-) + ATP ⇌ GDP(2-) + ADP  (intracellular)
   Genes: Deide_23190 or MetaCyc_GHOM_2618_MONOMER

26. polyribonucleotide:phosphate guanylyltransferase (MNXR59154_i), EC 2.7.7.8
   A 3'-phosphopolynucleotide + phosphate ⇌ GDP(2-) + A 3'-phosphopolynucleotide  (intracellular)
   Genes: Deide_18440

27. polyribonucleotide:phosphate adenylyltransferase (MNXR59152_i), EC 2.7.7.8
   A 3'-phosphopolynucleotide + phosphate ⇌ A 3'-phosphopolynucleotide + ADP  (intracellular)
   Genes: Deide_18440

28. ATP:polynucleotide adenylyltransferase (MNXR59150_i), EC 2.7.7.19, 2.7.7.48, 2.7.7.6
   ATP + A 3'-phosphopolynucleotide ⇌ diphosphate(3-) + A 3'-phosphopolynucleotide  (intracellular)
   Genes: Deide_02580 or Deide_06020 or Deide_06030 or Deide_18630

29. GTP:RNA guanylyltransferase (DNA-directed) (MNXR59156_i), EC 2.7.7.48, 2.7.7.6
   A 3'-phosphopolynucleotide + GTP ⇌ diphosphate(3-) + A 3'-phosphopolynucleotide  (intracellular)
   Genes: Deide_02580 or Deide_06020 or Deide_06030 or Deide_18630

30. Deoxyadenosine 5'-triphosphate:DNA deoxynucleotidyltransferase (DNA-directed) (MNXR14582_i), EC 2.7.7.7
   diphosphate(3-) + DNA ⇌ dATP + DNA  (intracellular)
   Genes: Deide_00020 or Deide_01610 or Deide_05970 or Deide_10170 or Deide_15130 or Deide_17790 or Deide_21950

31. ATP:dADP phosphotransferase (MNXR55765_i), EC 2.7.4.6
   ATP + dADP ⇌ dATP + ADP  (intracellular)
   Genes: Deide_07830 or Deide_00040 or MetaCyc_GHOM_894_MONOMER

32. dATP:pyruvate 2-O-phosphotransferase (MNXR59224_i), EC 2.7.1.40
   pyruvate + dATP ⇌ H(+) + dADP + phosphoenolpyruvate  (intracellular)
   Genes: Deide_00040 or Deide_07830

33. 2'-Deoxyadenosine 5'-diphosphate:oxidized-thioredoxin 2'-oxidoreductase (MNXR55886_i), EC 1.17.4.1
   thioredoxin + ADP ⇌ thioredoxin disulfide + H2O + dADP  (intracellular)
   Genes: Deide_04660

34. ATP:dAMP phosphotransferase (MNXR55198_i), EC 2.7.4.11, 2.7.4.3
   dADP + ADP ⇌ ATP + dAMP  (intracellular)
   Genes: Deide_18740

35. 2'-Deoxyadenosine 5'-monophosphate phosphohydrolase (MNXR3879_i), EC 3.1.3.5
   H2O + dAMP ⇌ 2'-deoxyadenosine + phosphate  (intracellular)
   Genes: Deide_13330 or Deide_22950 or Deide_2p00580

36. Deoxyadenosine:orthophosphate ribosyltransferase (MNXR4523_i), EC 2.4.2.1, 2.4.2.4
   adenine + 2-deoxy-alpha-D-ribose 1-phosphate(2-) ⇌ 2'-deoxyadenosine + phosphate  (intracellular)
   Genes: Deide_09530 or MetaCyc_GHOM_1079_MONOMER

37. ATP:deoxyadenosine 5'-phosphotransferase (MNXR1405_i), EC 2.7.1.74, 2.7.1.76
   H(+) + dAMP + ADP ⇌ ATP + 2'-deoxyadenosine  (intracellular)
   Genes: Deide_13330 or Deide_22950 or Deide_2p00580 or MetaCyc_GHOM_2447_MONOMER or MetaCyc_GHOM_2448_MONOMER

38. dGTP:pyruvate 2-O-phosphotransferase (MNXR59293_i), EC 2.7.1.40
   pyruvate + dGTP(3-) ⇌ H(+) + dGDP + phosphoenolpyruvate  (intracellular)
   Genes: Deide_00040 or Deide_07830

39. ATP:dGDP phosphotransferase (MNXR55762_i), EC 2.7.4.6
   H(+) + ATP + dGDP ⇌ dGTP(3-) + ADP  (intracellular)
   Genes: Deide_07830 or Deide_00040 or MetaCyc_GHOM_894_MONOMER

40. Deoxyguanosine 5'-triphosphate:DNA deoxynucleotidyltransferase (DNA-directed) (MNXR14583_i), EC 2.7.7.7
   diphosphate(3-) + DNA ⇌ dGTP(3-) + DNA  (intracellular)
   Genes: Deide_00020 or Deide_01610 or Deide_05970 or Deide_10170 or Deide_15130 or Deide_17790 or Deide_21950

41. AMP:diphosphate phospho-D-ribosyltransferase (MNXR54984_i), EC 2.4.2.7, 2.4.2.8
   adenine + 5-phosphoribosyl diphosphate ⇌ diphosphate(3-) + AMP  (intracellular)
   Genes: Deide_13870 or Deide_13880 or MetaCyc_GHOM_1583_MONOMER or MetaCyc_GHOM_1584_MONOMER

42. IMP:diphosphate phospho-D-ribosyltransferase (MNXR55640_i), EC 2.4.2.8
   hypoxanthine + 5-phosphoribosyl diphosphate ⇌ diphosphate(3-) + IMP(2-)  (intracellular)
   Genes: Deide_14150 or MetaCyc_GHOM_455_MONOMER or MetaCyc_GHOM_1615_MONOMER

43. IMP:NAD+ oxidoreductase (MNXR3100_i), EC 1.1.1.205
   H(+) + NADH(2-) + 5'-xanthylate(2-) ⇌ IMP(2-) + H2O + NAD(+)  (intracellular)
   Genes: Deide_06210 or MetaCyc_GHOM_709_MONOMER

44. Inosine 5'-triphosphate pyrophosphohydrolase (MNXR3904_i), EC 3.6.1.-, 3.6.1.19, 3.6.1.8
   H2O + ITP(3-) ⇌ H(+) + diphosphate(3-) + IMP(2-)  (intracellular)
   Genes: Deide_08740 or Deide_19360

45. IMP 1,2-hydrolase (decyclizing) (MNXR3099_i), EC 2.1.2.3, 3.5.4.10
   IMP(2-) + H2O ⇌ 5-formamido-1-(5-phospho-D-ribosyl)imidazole-4-carboxamide(2-)  (intracellular)
   Genes: Deide_16000 or MetaCyc_GHOM_1819_MONOMER

46. 10-Formyltetrahydrofolate:5'-phosphoribosyl-5-amino-4-imidazolecarboxamide formyltransferase (MNXR588_i), EC 2.1.2.3
   10-formyltetrahydrofolate(2-) + 5-amino-1-(5-phospho-D-ribosyl)imidazole-4-carboxamide(2-) ⇌ 5-formamido-1-(5-phospho-D-ribosyl)imidazole-4-carboxamide(2-) + (6S)-5,6,7,8-tetrahydrofolate  (intracellular)
   Genes: Deide_16000 or Deide_16360 or MetaCyc_GHOM_1819_MONOMER

47. 5-formaminoimidazole-4-carboxamide-1-beta-D-ribofuranosyl 5'-monophosphate synthetase (MNXR589_i), EC 6.3.4.-
   ATP + 5-amino-1-(5-phospho-D-ribosyl)imidazole-4-carboxamide(2-) + formate ⇌ 5-formamido-1-(5-phospho-D-ribosyl)imidazole-4-carboxamide(2-) + ADP + phosphate  (intracellular)
   Genes: Deide_16000

48. 10-Formyltetrahydrofolate:5'-phosphoribosylglycinamide formyltransferase (MNXR2551_i), EC 2.1.2.2
   H(+) + N(2)-formyl-N(1)-(5-phospho-D-ribosyl)glycinamide(2-) + (6S)-5,6,7,8-tetrahydrofolate ⇌ 10-formyltetrahydrofolate(2-) + N(1)-(5-phospho-D-ribosyl)glycinamide(1-)  (intracellular)
   Genes: Deide_16360 or Deide_16000 or MetaCyc_GHOM_1860_MONOMER

49. 5-Phospho-D-ribosylamine:glycine ligase (ADP-forming) (MNXR4421_i), EC 6.3.4.13
   H(+) + N(1)-(5-phospho-D-ribosyl)glycinamide(1-) + ADP + phosphate ⇌ glycine + ATP + 5-phosphonato-D-ribosylaminium(1-)  (intracellular)
   Genes: Deide_11050 or MetaCyc_GHOM_1250_MONOMER

50. 5'-Inosinate phosphoribohydrolase (MNXR56494_i), EC 3.2.2.12
   hypoxanthine + D-ribose 5-phosphate ⇌ IMP(2-) + H2O  (intracellular)
   Genes: Deide_14150

51. XMP:pyrophosphate phosphoribosyltransferase (MNXR56050_i), EC 2.4.2.22, 2.4.2.8
   9H-xanthine + 5-phosphoribosyl diphosphate ⇌ diphosphate(3-) + 5'-xanthylate(2-)  (intracellular)
   Genes: Deide_14150 or Deide_04030 or MetaCyc_GHOM_455_MONOMER

52. GMP:diphosphate 5-phospho-alpha-D-ribosyltransferase (MNXR55611_i), EC 2.4.2.22, 2.4.2.7, 2.4.2.8
   guanine + 5-phosphoribosyl diphosphate ⇌ diphosphate(3-) + GMP(3-)  (intracellular)
   Genes: Deide_14150 or Deide_04030 or Deide_13870 or Deide_13880 or MetaCyc_GHOM_455_MONOMER or MetaCyc_GHOM_1615_MONOMER

53. Guanosine 5'-monophosphate phosphohydrolase (MNXR3882_i), EC 3.1.3.1, 3.1.3.2, 3.1.3.25, 3.1.3.31, 3.1.3.5, 3.1.3.6, 3.6.1.11
   guanosine + phosphate ⇌ GMP(3-) + H2O  (intracellular)
   Genes: Deide_13330 or Deide_22950 or Deide_2p00580 or MetaCyc_GHOM_2723_MONOMER or MetaCyc_GHOM_1524_MONOMER

54. GTP diphosphohydrolase (diphosphate-forming) (MNXR3897_i), EC 3.5.4.25, 3.6.1.19, 3.6.1.55, 3.6.1.8, 3.6.1.9
   H2O + GTP ⇌ H(+) + diphosphate(3-) + GMP(3-)  (intracellular)
   Genes: Deide_08740 or Deide_19360

55. ATP:sulfate adenylyltransferase (MNXR4764_i), EC 2.7.7.4
   H(+) + ATP + sulfate ⇌ diphosphate(3-) + adenosine 5'-phosphosulfate  (intracellular)
   Genes: Deide_13930 or MetaCyc_GHOM_1589_MONOMER

56. ATP:adenylylsulfate 3'-phosphotransferase (MNXR513_i), EC 2.7.1.25
   H(+) + 3'-phosphoadenosine-5'-phosphosulfate + ADP ⇌ adenosine 5'-phosphosulfate + ATP  (intracellular)
   Genes: Deide_13910 or MetaCyc_GHOM_1587_MONOMER

57. XTP pyrophosphohydrolase (MNXR3896_i), EC 3.6.1.-, 3.6.1.19
   H(+) + diphosphate(3-) + 5'-xanthylate(2-) ⇌ XTP(3-) + H2O  (intracellular)
   Genes: Deide_08740 or Deide_19360

58. 2'-Deoxyinosine-5'-triphosphate pyrophosphohydrolase (MNXR55792_i), EC 3.6.1.-, 3.6.1.19
   dITP + H2O ⇌ H(+) + diphosphate(3-) + dIMP  (intracellular)
   Genes: Deide_08740 or Deide_19360

59. 1-(5'-Phosphoribosyl)-5-amino-4-imidazolecarboxamide:pyrophosphate phosphoribosyltransferase (MNXR54985_i), EC 2.4.2.7
   5-phosphoribosyl diphosphate + 5-amino-4-imidazolecarboxyamide ⇌ diphosphate(3-) + 5-amino-1-(5-phospho-D-ribosyl)imidazole-4-carboxamide(2-)  (intracellular)
   Genes: Deide_13870 or Deide_13880

60. 1-(5'-Phosphoribosyl)-5-amino-4-(N-succinocarboxamide)-imidazole AMP-lyase (MNXR515_i), EC 4.3.2.2
   (2S)-2-[5-amino-1-(5-O-phosphonato-beta-D-ribosyl)imidazole-4-carboxamido]succinate ⇌ 5-amino-1-(5-phospho-D-ribosyl)imidazole-4-carboxamide(2-) + fumarate(2-)  (intracellular)
   Genes: Deide_16710 or MetaCyc_GHOM_1897_MONOMER

61. guanosine-3',5'-bis(diphosphate) 3'-diphosphohydrolase (MNXR55843_i), EC 3.1.7.2
   H(+) + guanosine 3',5'-bis(diphosphate) + H2O ⇌ diphosphate(3-) + GDP(2-)  (intracellular)
   Genes: MetaCyc_GHOM_1684_MONOMER

62. ATP:GDP phosphotransferase (MNXR55757_i), EC 2.7.4.6, 2.7.4.8
   H(+) + GTP + ADP ⇌ ATP + GDP(2-)  (intracellular)
   Genes: Deide_07830 or Deide_00040 or MetaCyc_GHOM_894_MONOMER

63. GTP phosphohydrolase (MNXR55786_i), EC 3.6.1.15, 3.6.1.3, 3.6.1.5, 3.6.5.-, 3.6.5.1, 3.6.5.2, 3.6.5.3, 3.6.5.4, 3.6.5.5, 3.6.5.6, 3.6.5.n1
   H(+) + H2O + GTP ⇌ H(+) + GDP(2-) + phosphate  (intracellular)
   Genes: MetaCyc_GHOM_409_MONOMER or MetaCyc_GHOM_2514_MONOMER or MetaCyc_GHOM_729_MONOMER

64. GTP diphosphate-lyase (cyclizing; 3',5'-cyclic-GMP-forming) (MNXR2843_i), EC 4.6.1.1, 4.6.1.2
   diphosphate(3-) + 3',5'-cyclic GMP(1-) ⇌ GTP  (intracellular)
   Genes: MetaCyc_GHOM_172_MONOMER

65. ATP diphosphate-lyase (cyclizing; 3',5'-cyclic-AMP-forming) (MNXR485_i), EC 4.6.1.1
   ATP ⇌ diphosphate(3-) + 3',5'-cyclic AMP(1-)  (intracellular)
   Genes: MetaCyc_GHOM_2696_MONOMER or MetaCyc_GHOM_172_MONOMER

66. Xanthosine 5'-phosphate phosphohydrolase (MNXR3872_i), EC 3.1.3.5
   H2O + 5'-xanthylate(2-) ⇌ xanthosine + phosphate  (intracellular)
   Genes: Deide_13330 or Deide_22950 or Deide_2p00580 or MetaCyc_GHOM_2723_MONOMER or MetaCyc_GHOM_1524_MONOMER

67. Xanthosine:orthophosphate ribosyltransferase (MNXR4528_i), EC 2.4.2.-, 2.4.2.1
   9H-xanthine + alpha-D-ribose 1-phosphate(2-) ⇌ xanthosine + phosphate  (intracellular)
   Genes: Deide_09530 or MetaCyc_GHOM_1079_MONOMER

68. Xanthosine ribohydrolase (MNXR56361_i), EC 3.2.2.1
   H2O + xanthosine ⇌ 9H-xanthine + beta-D-ribose  (intracellular)
   Genes: Deide_15030

69. Adenosine ribohydrolase (MNXR56080_i), EC 3.2.2.1, 3.2.2.7, 3.2.2.8
   H2O + adenosine ⇌ adenine + beta-D-ribose  (intracellular)
   Genes: Deide_15030 or Deide_09530

70. Inosine ribohydrolase (MNXR56144_i), EC 3.2.2.1, 3.2.2.2, 3.2.2.8
   H2O + inosine ⇌ hypoxanthine + beta-D-ribose  (intracellular)
   Genes: Deide_15030

71. Guanosine ribohydrolase (MNXR56161_i), EC 3.2.2.1, 3.2.2.2, 3.2.2.8
   H2O + guanosine ⇌ guanine + beta-D-ribose  (intracellular)
   Genes: Deide_15030

72. guanosine:phosphate alpha-D-ribosyltransferase (MNXR4524_i), EC 2.4.2.1, 2.4.2.15
   guanine + alpha-D-ribose 1-phosphate(2-) ⇌ guanosine + phosphate  (intracellular)
   Genes: Deide_09530

73. inosine:phosphate alpha-D-ribosyltransferase (MNXR4526_i), EC 2.4.2.1, 2.4.2.15, 2.4.2.44
   hypoxanthine + alpha-D-ribose 1-phosphate(2-) ⇌ inosine + phosphate  (intracellular)
   Genes: Deide_09530 or MetaCyc_GHOM_1079_MONOMER

74. Adenosine:phosphate alpha-D-ribosyltransferase (MNXR4522_i), EC 2.4.2.1, 2.4.2.28
   adenosine + phosphate ⇌ adenine + alpha-D-ribose 1-phosphate(2-)  (intracellular)
   Genes: Deide_09530 or Deide_15030 or MetaCyc_GHOM_1079_MONOMER

75. D-Ribose 1,5-phosphomutase (MNXR55844_i), EC 5.4.2.2, 5.4.2.7
   alpha-D-ribose 1-phosphate(2-) ⇌ D-ribose 5-phosphate  (intracellular)
   Genes: Deide_03760 or Deide_07380 or MetaCyc_GHOM_424_MONOMER

76. ATP:D-ribose-5-phosphate diphosphotransferase (MNXR55861_i), EC 2.7.6.1
   H(+) + AMP + 5-phosphoribosyl diphosphate ⇌ ATP + D-ribose 5-phosphate  (intracellular)
   Genes: Deide_07620 or MetaCyc_GHOM_871_MONOMER

77. ADP-ribose ribophosphohydrolase (MNXR54983_i), EC 3.6.1.-, 3.6.1.13, 3.6.1.21, 3.6.1.53
   H2O + ADP-D-ribose ⇌ 2 H(+) + AMP + D-ribose 5-phosphate  (intracellular)
   Genes: Deide_02650 or Deide_17700 or MetaCyc_GHOM_920_MONOMER or MetaCyc_GHOM_2268_MONOMER

78. 1-(5-Phosphoribosyl)-5-amino-4-carboxyimidazole:L-aspartate ligase (ADP-forming) (MNXR4425_i), EC 6.3.2.6
   H(+) + (2S)-2-[5-amino-1-(5-O-phosphonato-beta-D-ribosyl)imidazole-4-carboxamido]succinate + ADP + phosphate ⇌ ATP + L-aspartate(1-) + 5-amino-1-(5-phosphonato-D-ribosyl)imidazole-4-carboxylate  (intracellular)
   Genes: Deide_21270 or MetaCyc_GHOM_2416_MONOMER

79. 5-carboxyamino-1-(5-phospho-D-ribosyl)imidazole carboxymutase (MNXR591_i), EC 5.4.99.18
   5-amino-1-(5-phosphonato-D-ribosyl)imidazole-4-carboxylate ⇌ 5-carboxylatoamino-1-(5-O-phosphonato-D-ribosyl)imidazole(3-)  (intracellular)
   Genes: Deide_02880 or MetaCyc_GHOM_328_MONOMER

80. ATP:ADP phosphatransferase (MNXR883_i), EC 2.4.2.12, 2.7.4.6, 3.6.4.10
   ATP + ADP ⇌ ATP + ADP  (intracellular)
   Genes: Deide_07830 or Deide_00040

81. ATP:AMP phosphotransferase (MNXR479_i), EC 2.7.4.3
   AMP + ATP ⇌ 2 ADP  (intracellular)
   Genes: Deide_18740 or MetaCyc_GHOM_2120_MONOMER

82. ATP:IDP phosphotransferase (MNXR55766_i), EC 2.7.4.6
   H(+) + ATP + IDP ⇌ ITP(3-) + ADP  (intracellular)
   Genes: Deide_07830

83. guanosine 3'-diphosphate 5'-triphosphate 5'-phosphohydrolase (MNXR55609_i), EC 3.6.1.11, 3.6.1.40
   2 H(+) + guanosine 3',5'-bis(diphosphate) + phosphate ⇌ H(+) + guanosine 3'-diphosphate 5'-triphosphate + H2O  (intracellular)
   Genes: Deide_01820 or MetaCyc_GHOM_209_MONOMER

84. ATP:GTP 3'-diphosphotransferase (MNXR55610_i), EC 2.7.6.5
   H(+) + AMP + guanosine 3'-diphosphate 5'-triphosphate ⇌ ATP + GTP  (intracellular)
   Genes: Deide_14760 or MetaCyc_GHOM_1684_MONOMER

85. 2',3'-Cyclic GMP 3'-nucleotidohydrolase (MNXR37_i), EC 3.1.4.16
   H2O + 2',3'-cyclic GMP ⇌ H(+) + 3'-GMP  (intracellular)
   Genes: Deide_14040

86. 2',3'-Cyclic AMP 3'-nucleotidohydrolase (MNXR36_i), EC 3.1.4.16
   H2O + 2',3'-cyclic AMP ⇌ H(+) + 3'-AMP  (intracellular)
   Genes: Deide_14040

87. ATP:dIDP phosphotransferase (MNXR55758_i), EC 2.7.4.6
   dIDP + ATP ⇌ dITP + ADP  (intracellular)
   Genes: Deide_07830

88. ATP phosphohydrolase (MNXR892_i), EC 3.6.3.6
   H2O + ATP ⇌ H(+) + ADP + phosphate  (intracellular)
   Genes: Deide_00940 or Deide_00950 or Deide_00960 or Deide_00970 or Deide_00980 or Deide_00990 or Deide_01000 or Deide_01010 or MetaCyc_GHOM_1021_MONOMER or MetaCyc_GHOM_1371_MONOMER or MetaCyc_GHOM_555_MONOMER or MetaCyc_GHOM_1367_MONOMER

89. ATP:adenosine 5'-phosphotransferase (MNXR486_i), EC 2.7.1.20, 2.7.1.74
   H(+) + AMP + ADP ⇌ adenosine + ATP  (intracellular)
   Genes: Deide_13330 or Deide_22950 or Deide_2p00580

90. Adenosine 5'-monophosphate phosphohydrolase (MNXR3880_i), EC 3.1.3.1, 3.1.3.2, 3.1.3.31, 3.1.3.5, 3.1.3.6, 3.6.1.11, 3.6.1.5, 3.6.1.9
   adenosine + phosphate ⇌ AMP + H2O  (intracellular)
   Genes: Deide_13330 or Deide_22950 or Deide_2p00580 or MetaCyc_GHOM_2723_MONOMER or MetaCyc_GHOM_1524_MONOMER

Genes: Deide_00040, Deide_07830, Deide_17060, MetaCyc_GHOM_4_MONOMER, Deide_07620, MetaCyc_GHOM_871_MONOMER, Deide_03760, Deide_07380, MetaCyc_GHOM_424_MONOMER, Deide_04660, MetaCyc_GHOM_531_MONOMER, Deide_21330, MetaCyc_GHOM_2422_MONOMER, Deide_11050, MetaCyc_GHOM_1250_MONOMER, Deide_16360, Deide_16000, MetaCyc_GHOM_1860_MONOMER, Deide_14110, MetaCyc_GHOM_1611_MONOMER, MetaCyc_GHOM_1819_MONOMER, Deide_16710, MetaCyc_GHOM_1897_MONOMER, Deide_21270, MetaCyc_GHOM_2416_MONOMER, Deide_18440, Deide_02580, Deide_06020, Deide_06030, Deide_18630, Deide_00020, Deide_01610, Deide_05970, Deide_10170, Deide_15130, Deide_17790, Deide_21950, MetaCyc_GHOM_894_MONOMER, Deide_18740, MetaCyc_GHOM_2120_MONOMER, Deide_02690, MetaCyc_GHOM_298_MONOMER, Deide_13330, Deide_22950, Deide_2p00580, MetaCyc_GHOM_2723_MONOMER, MetaCyc_GHOM_1524_MONOMER, Deide_13870, Deide_13880, MetaCyc_GHOM_1583_MONOMER, MetaCyc_GHOM_1584_MONOMER, Deide_09530, MetaCyc_GHOM_1079_MONOMER, MetaCyc_GHOM_3335_MONOMER, Deide_15030, Deide_04190, MetaCyc_GHOM_472_MONOMER, Deide_06210, MetaCyc_GHOM_709_MONOMER, Deide_05580, MetaCyc_GHOM_628_MONOMER, MetaCyc_GHOM_3480_MONOMER, MetaCyc_GHOM_1317_MONOMER, Deide_14150, MetaCyc_GHOM_455_MONOMER, MetaCyc_GHOM_1615_MONOMER, Deide_04030, Deide_23190, MetaCyc_GHOM_2618_MONOMER, Deide_01820, MetaCyc_GHOM_209_MONOMER, Deide_14760, MetaCyc_GHOM_1684_MONOMER, Deide_13930, MetaCyc_GHOM_1589_MONOMER, Deide_13910, MetaCyc_GHOM_1587_MONOMER, Deide_21280, Deide_21300, Deide_21320, MetaCyc_GHOM_2417_MONOMER, MetaCyc_GHOM_2419_MONOMER, MetaCyc_GHOM_2421_MONOMER, Deide_08740, Deide_19360, Deide_14040, Deide_17690, Deide_02650, Deide_17700, MetaCyc_GHOM_920_MONOMER, MetaCyc_GHOM_2268_MONOMER, Deide_02890, MetaCyc_GHOM_329_MONOMER, Deide_02880, MetaCyc_GHOM_328_MONOMER, Deide_00940, Deide_00950, Deide_00960, Deide_00970, Deide_00980, Deide_00990, Deide_01000, Deide_01010, MetaCyc_GHOM_1021_MONOMER, MetaCyc_GHOM_1371_MONOMER, MetaCyc_GHOM_555_MONOMER, MetaCyc_GHOM_1367_MONOMER, MetaCyc_GHOM_2447_MONOMER, MetaCyc_GHOM_2448_MONOMER, MetaCyc_GHOM_409_MONOMER, MetaCyc_GHOM_2514_MONOMER, MetaCyc_GHOM_729_MONOMER, MetaCyc_GHOM_172_MONOMER, MetaCyc_GHOM_2696_MONOMER